Generated by homology with MetaCyc database (JunGeng/Microbiota-D3): adenine salvage
Organism: an organism or community that the file does not name
3 reactions and 3 genes.

1. adenine phosphoribosyltransferase (ADENPRIBOSYLTRAN-RXN), EC 2.4.2.7
   adenine + 5-phospho-alpha-D-ribose 1-diphosphate -> AMP + diphosphate  (system)
   Genes: WP_003502050.1
   Rhea 16609; KEGG R00190

2. adenine deaminase (ADENINE-DEAMINASE-RXN), EC 3.5.4.2
   adenine + H+ + H2O -> ammonium + hypoxanthine  (system)
   Genes: WP_004461893.1
   Rhea 23689; KEGG R01244

3. hypoxanthine phosphoribosyltransferase (HYPOXANPRIBOSYLTRAN-RXN), EC 2.4.2.8
   hypoxanthine + 5-phospho-alpha-D-ribose 1-diphosphate -> IMP + diphosphate  (system)
   Genes: WP_003504847.1
   Rhea 17973; KEGG R01132